De Novo Triacylglycerol Biosynthesis TG(21:0/i-12:0/8:0) (SMP0141771)

Organism: Mus musculus
Category: Metabolite Pathway / Metabolic

Summary:
A triglyceride (TG, triacylglycerol, TAG, or triacylglyceride) is an ester derived from glycerol and three fatty acids. Triglycerides are the main constituents of body fat in humans and other animals, as well as vegetable fat. They are also present in the blood to enable the bidirectional transference of adipose fat and blood glucose from the liver, and are a major component of human skin oils. (Wikipedia) De novo biosynthesis of triglycerides is also known as the phosphatidic acid pathway, and it is mainly associated with the liver and adipose tissue. All membrane-localized enzymes are coloured dark green in the image. First, dihydroxyacetone phosphate (or glycerone phosphate) from glycolysis is used by the cytosolic enzyme glycerol-3-phosphate dehydrogenase [NAD(+)] to synthesize sn-glycerol 3-phosphate. Second, the mitochondrial outer membrane enzyme glycerol-3-phosphate acyltransferase esterifies an acyl-group to the sn-1 position of sn-glycerol 3-phosphate to form 1-acyl-sn-glycerol 3-phosphate (lysophosphatidic acid or LPA). The next three steps are localized to the endoplasmic reticulum membrane. The enzyme 1-acyl-sn-glycerol-3-phosphate acyltransferase converts LPA into phosphatidic acid (1,2-diacyl-sn-glycerol 3-phosphate) by esterifying an acyl-group to the sn-2 position of the glycerol backbone. Next, magnesium-dependent phosphatidate phosphatase catalyzes the conversion of phosphatidic acid into diacylglycerol. Last, the enzyme diacylglycerol O-acyltransferase synthesizes triacylglycerol from diacylglycerol and a fatty acyl-CoA.

Reactions among these elements:
1. Dihydroxyacetone phosphate + NADH => Glycerol 3-phosphate + NAD; catalyst: Glycerol-3-phosphate dehydrogenase [NAD(+)], cytoplasmic (Gpd1)
2. Heneicosanoyl-CoA + Glycerol 3-phosphate => Coenzyme A + LysoPA(21:0/0:0); catalyst: Glycerol-3-phosphate acyltransferase (Gpam)
3. LysoPA(21:0/0:0) + Isododecanoyl-CoA => Coenzyme A + PA(21:0/i-12:0); catalyst: 1-Acyl-sn-glycerol-3-phosphate acyltransferase (Agpat2)
4. PA(21:0/i-12:0) + Water => DG(21:0/i-12:0/0:0) + Phosphate; catalyst: Phosphatidate phosphatase (Lpin1)
5. DG(21:0/i-12:0/0:0) + Octanoyl-CoA => TG(21:0/i-12:0/8:0) + Coenzyme A; catalyst: Diacylglycerol O-acyltransferase

Proteins:
Glycerol-3-phosphate dehydrogenase [NAD(+)], cytoplasmic (Gpd1, P13707); Glycerol-3-phosphate dehydrogenase [NAD(+)], cytoplasmic (Gpd1, Q5DTS5); Glycerol-3-phosphate acyltransferase; 1-acyl-sn-glycerol-3-phosphate acyltransferase

Genes in the diagram:
Gpam, Agpat1, Lpin1, Dgat1

Metabolites:
Coenzyme A; DG(21:0/i-12:0/0:0); Dihydroxyacetone phosphate; Glycerol 3-phosphate; Heneicosanoyl-CoA; Hydrogen Ion; Isododecanoyl-CoA; LysoPA(21:0/0:0); NAD; NADH; Octanoyl-CoA; PA(21:0/i-12:0); Phosphate; TG(21:0/i-12:0/8:0); Water

References:
PMID 3027100, PMID 3755721, PMID 3015943, PMID 1721057, PMID 16682971, PMID 16141072, PMID 9299423, PMID 14656967, PMID 15367102, PMID 11792863, PMID 11138012, PMID 9789033